L-tyrosine biosynthesis II in an organism or community that the file does not name
Subsystem of BO (cumbof/muODE), a genome-scale metabolic model of an organism or community that the file does not name. It holds 3 reactions and 4 genes.

1. Chorismate pyruvatemutase (rxn01256_c0), EC 5.4.99.5
   Chorismate => Prephenate  (cytosol)
   Genes: CP012938_1_3977

2. L-arogenate:2-oxoglutarate aminotransferase (rxn01270_c0), EC 2.6.1.1, 2.6.1.57, 2.6.1.27
   Oxaloacetate + Pretyrosine <=> L-Aspartate + Prephenate  (cytosol)
   Genes: CP012938_1_2358 or CP012938_1_3763 or CP012938_1_896

3. L-arogenate:2-oxoglutarate aminotransferase (rxn05036_c0), EC 2.6.1.79
   2-Oxoglutarate + Pretyrosine <=> L-Glutamate + Prephenate  (cytosol)
   Genes: CP012938_1_2358

Genes: CP012938_1_3977, CP012938_1_2358, CP012938_1_3763, CP012938_1_896